# Cardiolipin Biosynthesis CL(20:4(5Z,8Z,11Z,14Z)/22:5(4Z,7Z,10Z,13Z,16Z)/20:3(11Z,14Z,17Z)/18:0) (SMP0254016)

Organism: Homo sapiens
Category: Metabolite Pathway / Metabolic

## Description
Cardiolipin (CL) is an important component of the inner mitochondrial membrane where it constitutes about 20% of the total lipid composition. It is essential for the optimal function of numerous enzymes that are involved in mitochondrial energy metabolism (Wikipedia). Cardiolipin biosynthesis occurs mainly in the mitochondria, but there also exists an alternative synthesis route for CDP-diacylglycerol that takes place in the endoplasmic reticulum. This second route may supplement this pathway. All membrane-localized enzymes are coloured dark green in the image. First, dihydroxyacetone phosphate (or glycerone phosphate) from glycolysis is used by the cytosolic enzyme glycerol-3-phosphate dehydrogenase [NAD(+)] to synthesize sn-glycerol 3-phosphate. Second, the mitochondrial outer membrane enzyme glycerol-3-phosphate acyltransferase esterifies an acyl-group to the sn-1 position of sn-glycerol 3-phosphate to form 1-acyl-sn-glycerol 3-phosphate (lysophosphatidic acid or LPA). Third, the enzyme 1-acyl-sn-glycerol-3-phosphate acyltransferase converts LPA into phosphatidic acid (PA or 1,2-diacyl-sn-glycerol 3-phosphate) by esterifying an acyl-group to the sn-2 position of the glycerol backbone. PA is then transferred to the inner mitochondrial membrane to continue cardiolipin synthesis. Fourth, magnesium-dependent phosphatidate cytidylyltransferase catalyzes the conversion of PA into CDP-diacylglycerol. Fifth, CDP-diacylglycerol--glycerol-3-phosphate 3-phosphatidyltransferase synthesizes phosphatidylglycerophosphate (PGP). Sixth, phosphatidylglycerophosphatase and protein-tyrosine phosphatase dephosphorylates PGP to form phosphatidylglycerol (PG). Last, cardiolipin synthase catalyzes the synthesis of cardiolipin by transferring a phosphatidyl group from a second CDP-diacylglycerol to PG. It requires a divalent metal cation cofactor.

## Proteins
Glycerol-3-phosphate dehydrogenase [NAD(+)], cytoplasmic (GPD1, P21695); 1-Acyl-sn-glycerol-3-phosphate acyltransferase epsilon (AGPAT5, Q9NUQ2); Phosphatidate cytidylyltransferase 2 (CDS2, O95674); CDP-diacylglycerol--glycerol-3-phosphate 3-phosphatidyltransferase, mitochondrial (PGS1, Q32NB8); Phosphatidylglycerophosphatase and protein-tyrosine phosphatase 1 (PTPMT1, Q8WUK0); Cardiolipin synthase (CRLS1, Q9UJA2); Glycerol-3-phosphate acyltransferase

## Genes in the diagram
GPAM

## Metabolites
Arachidonyl-CoA; CDP-DG(20:4(5Z,8Z,11Z,14Z)/22:5(4Z,7Z,10Z,13Z,16Z)); Coenzyme A; Cytidine monophosphate; Cytidine triphosphate; Dihydroxyacetone phosphate; Glycerol 3-phosphate; Hydrogen Ion; LysoPA(20:4(5Z,8Z,11Z,14Z)/0:0); NAD; NADH; Osbondoyl-CoA; PA(20:4(5Z,8Z,11Z,14Z)/22:5(4Z,7Z,10Z,13Z,16Z)); PG(16:0/16:0); PGP(20:4(5Z,8Z,11Z,14Z)/22:5(4Z,7Z,10Z,13Z,16Z)); Phosphate; Pyrophosphate; Water

## Reactions among these elements
1. Dihydroxyacetone phosphate + NADH => Glycerol 3-phosphate + NAD; enzyme: Glycerol-3-phosphate dehydrogenase [NAD(+)], cytoplasmic (GPD1)
2. Arachidonyl-CoA + Glycerol 3-phosphate => Coenzyme A + LysoPA(20:4(5Z,8Z,11Z,14Z)/0:0); enzyme: Glycerol-3-phosphate acyltransferase (GPAM)
3. LysoPA(20:4(5Z,8Z,11Z,14Z)/0:0) + Osbondoyl-CoA => PA(20:4(5Z,8Z,11Z,14Z)/22:5(4Z,7Z,10Z,13Z,16Z)) + Coenzyme A; enzyme: 1-Acyl-sn-glycerol-3-phosphate acyltransferase epsilon (AGPAT5)
4. Cytidine triphosphate + PA(20:4(5Z,8Z,11Z,14Z)/22:5(4Z,7Z,10Z,13Z,16Z)) => Pyrophosphate + CDP-DG(20:4(5Z,8Z,11Z,14Z)/22:5(4Z,7Z,10Z,13Z,16Z)); enzyme: Phosphatidate cytidylyltransferase 2 (CDS2)
5. CDP-DG(20:4(5Z,8Z,11Z,14Z)/22:5(4Z,7Z,10Z,13Z,16Z)) + Glycerol 3-phosphate => PGP(20:4(5Z,8Z,11Z,14Z)/22:5(4Z,7Z,10Z,13Z,16Z)) + Cytidine monophosphate; enzyme: CDP-diacylglycerol--glycerol-3-phosphate 3-phosphatidyltransferase, mitochondrial (PGS1)

## References
PMID 16678169, PMID 21173190, PMID 22409430, PMID 16460752, PMID 24549054, PMID 7772607, PMID 14702039, PMID 17974005